Path2Models BMID000000140842: Naphthalene degradation
Organism: Haemophilus influenzae (strain ATCC 51907 / DSM 11121 / KW20 / Rd)
2 reactions and 1 gene.
The model assigns no subsystems; reactions are grouped by the KEGG pathway of their KEGG reaction, so a group may be only a fragment of its pathway. Arrows are two-way because the pipeline did not curate directions.

- H(+) + NADH(2-) + 1-naphthaldehyde <-> (1-naphthyl)methanol + NAD(+) in the intracellular. 1-hydroxymethylnaphthalene:NAD+ oxidoreductase (EC 1.1.1.1), encoded by HI0185.
- H(+) + NADH(2-) + 2-naphthaldehyde <-> (2-naphthyl)methanol + NAD(+) in the intracellular. (2-naphthyl)methanol:NAD+ oxidoreductase (EC 1.1.1.1, 1.1.1.90), encoded by HI0185.